reduced_model_S3 (LewisLabUCSD/iCHO3K): KERATAN SULFATE METABOLISM
Organism: an organism or community that the file does not name
75 reactions and 12 genes.

1. alpha-fucosidase, lysosomal
   h2o + keratan sulfate i → l-fucose + keratan sulfate i, degradation product 1  (lysosome)
   Genes: Fuca1

2. glycosylasparaginase, lysosomal
   h2o + keratan sulfate i, degradation product 1 → protein-linked asparagine residue (n-glycosylation site) + keratan sulfate i, degradation product 2  (lysosome)
   Genes: Aga

3. endo-beta-N-acetylglucosaminidase, lysosomal
   h2o + keratan sulfate i, degradation product 2 → n-acetyl-d-glucosamine + keratan sulfate i, degradation product 3  (lysosome)

4. sialidase, lysosomal
   h2o + keratan sulfate i, degradation product 3 → n-acetylneuraminate + keratan sulfate i, degradation product 4  (lysosome)
   Genes: Ctsa and Glb1 and Galns and Neu1

5. galactose-6-sulfate sulfatase, lysosomal
   h2o + keratan sulfate i, degradation product 4 → H+ + sulfate + keratan sulfate i, degradation product 5  (lysosome)
   Genes: Ctsa and Glb1 and Galns and Neu1

6. beta-galactosidase, lysosomal
   2 h2o + keratan sulfate i, degradation product 5 → 2 d-galactose + keratan sulfate i, degradation product 6  (lysosome)
   Genes: (Ctsa and Glb1 and Galns and Neu1) or (Ctsa and Glb1)

7. Beta-N-Acetylhexosaminidase A, Lysosomal
   3 h2o + keratan sulfate i, degradation product 6 → 2 n-acetyl-d-glucosamine + H+ + sulfate + keratan sulfate i, degradation product 8  (lysosome)
   Genes: Hexa or (Hexa and LOC100756663 and LOC100756951 and LOC100766960)

8. beta-galactosidase, lysosomal
   h2o + keratan sulfate i, degradation product 8 → d-galactose + keratan sulfate i, degradation product 9  (lysosome)
   Genes: (Ctsa and Glb1 and Galns and Neu1) or (Ctsa and Glb1)

9. Beta-N-Acetylhexosaminidase A, Lysosomal
   2 h2o + keratan sulfate i, degradation product 9 → n-acetyl-d-glucosamine + H+ + keratan sulfate i, degradation product 11 + sulfate  (lysosome)
   Genes: Hexa or (Hexa and LOC100756663 and LOC100756951 and LOC100766960)

10. beta-galactosidase, lysosomal
   h2o + keratan sulfate i, degradation product 11 → d-galactose + keratan sulfate i, degradation product 12  (lysosome)
   Genes: (Ctsa and Glb1 and Galns and Neu1) or (Ctsa and Glb1)

11. Beta-N-Acetylhexosaminidase A, Lysosomal
   2 h2o + keratan sulfate i, degradation product 12 → n-acetyl-d-glucosamine + H+ + sulfate + keratan sulfate i, degradation product 14  (lysosome)
   Genes: Hexa or (Hexa and LOC100756663 and LOC100756951 and LOC100766960)

12. beta-galactosidase, lysosomal
   h2o + keratan sulfate i, degradation product 14 → d-galactose + keratan sulfate i, degradation product 15  (lysosome)
   Genes: (Ctsa and Glb1 and Galns and Neu1) or (Ctsa and Glb1)

13. Beta-N-Acetylhexosaminidase A, Lysosomal
   2 h2o + keratan sulfate i, degradation product 15 → n-acetyl-d-glucosamine + H+ + sulfate + keratan sulfate i, degradation product 17  (lysosome)
   Genes: Hexa or (Hexa and LOC100756663 and LOC100756951 and LOC100766960)

14. beta-galactosidase, lysosomal
   h2o + keratan sulfate i, degradation product 17 → d-galactose + keratan sulfate i, degradation product 18  (lysosome)
   Genes: (Ctsa and Glb1 and Galns and Neu1) or (Ctsa and Glb1)

15. Beta-N-Acetylhexosaminidase A, Lysosomal
   2 h2o + keratan sulfate i, degradation product 18 → n-acetyl-d-glucosamine + H+ + sulfate + keratan sulfate i, degradation product 20  (lysosome)
   Genes: Hexa or (Hexa and LOC100756663 and LOC100756951 and LOC100766960)

16. beta-galactosidase, lysosomal
   h2o + keratan sulfate i, degradation product 20 → d-galactose + keratan sulfate i, degradation product 21  (lysosome)
   Genes: (Ctsa and Glb1 and Galns and Neu1) or (Ctsa and Glb1)

17. Beta-N-Acetylhexosaminidase A, Lysosomal
   2 h2o + keratan sulfate i, degradation product 21 → n-acetyl-d-glucosamine + H+ + sulfate + keratan sulfate i, degradation product 23  (lysosome)
   Genes: Hexa or (Hexa and LOC100756663 and LOC100756951 and LOC100766960)

18. beta-galactosidase, lysosomal
   h2o + keratan sulfate i, degradation product 23 → d-galactose + keratan sulfate i, degradation product 24  (lysosome)
   Genes: (Ctsa and Glb1 and Galns and Neu1) or (Ctsa and Glb1)

19. Beta-N-Acetylhexosaminidase A, Lysosomal
   2 h2o + keratan sulfate i, degradation product 24 → n-acetyl-d-glucosamine + H+ + sulfate + keratan sulfate i, degradation product 26  (lysosome)
   Genes: Hexa or (Hexa and LOC100756663 and LOC100756951 and LOC100766960)

20. beta-galactosidase, lysosomal
   h2o + keratan sulfate i, degradation product 26 → d-galactose + keratan sulfate i, degradation product 27  (lysosome)
   Genes: (Ctsa and Glb1 and Galns and Neu1) or (Ctsa and Glb1)

21. Beta-N-Acetylhexosaminidase A, Lysosomal
   2 h2o + keratan sulfate i, degradation product 27 → n-acetyl-d-glucosamine + H+ + sulfate + keratan sulfate i, degradation product 29  (lysosome)
   Genes: Hexa or (Hexa and LOC100756663 and LOC100756951 and LOC100766960)

22. beta-galactosidase, lysosomal
   h2o + keratan sulfate i, degradation product 29 → d-galactose + keratan sulfate i, degradation product 30  (lysosome)
   Genes: (Ctsa and Glb1 and Galns and Neu1) or (Ctsa and Glb1)

23. Beta-N-Acetylhexosaminidase A, Lysosomal
   2 h2o + keratan sulfate i, degradation product 30 → n-acetyl-d-glucosamine + H+ + sulfate + keratan sulfate i, degradation product 32  (lysosome)
   Genes: Hexa or (Hexa and LOC100756663 and LOC100756951 and LOC100766960)

24. beta-galactosidase, lysosomal
   h2o + keratan sulfate i, degradation product 32 → d-galactose + keratan sulfate i, degradation product 33  (lysosome)
   Genes: (Ctsa and Glb1 and Galns and Neu1) or (Ctsa and Glb1)

25. Beta-N-Acetylhexosaminidase A, Lysosomal
   2 h2o + keratan sulfate i, degradation product 33 → n-acetyl-d-glucosamine + H+ + sulfate + keratan sulfate i, degradation product 35  (lysosome)
   Genes: Hexa or (Hexa and LOC100756663 and LOC100756951 and LOC100766960)

26. beta-galactosidase, lysosomal
   h2o + keratan sulfate i, degradation product 35 → d-galactose + keratan sulfate i, degradation product 36  (lysosome)
   Genes: (Ctsa and Glb1 and Galns and Neu1) or (Ctsa and Glb1)

27. Beta-N-Acetylhexosaminidase A, Lysosomal
   2 h2o + keratan sulfate i, degradation product 36 → n-acetyl-d-glucosamine + H+ + sulfate + keratan sulfate i, degradation product 38  (lysosome)
   Genes: Hexa or (Hexa and LOC100756663 and LOC100756951 and LOC100766960)

28. beta-galactosidase, lysosomal
   h2o + keratan sulfate i, degradation product 38 → d-galactose + keratan sulfate i, degradation product 39  (lysosome)
   Genes: (Ctsa and Glb1 and Galns and Neu1) or (Ctsa and Glb1)

29. beta-N-acetylhexosaminidase, lysosomal
   h2o + keratan sulfate i, degradation product 39 → n-acetyl-d-glucosamine + keratan sulfate i, degradation product 40  (lysosome)
   Genes: (Hexa and (LOC100756663 or LOC100756951 or LOC100766960)) or Hexa or LOC100756663 or LOC100756951 or LOC100766960

30. beta-galactosidase, lysosomal
   h2o + keratan sulfate i, degradation product 40 → d-galactose + keratan sulfate i, degradation product 41  (lysosome)
   Genes: (Ctsa and Glb1 and Galns and Neu1) or (Ctsa and Glb1)

31. beta-N-acetylhexosaminidase, lysosomal
   h2o + keratan sulfate i, degradation product 41 → n-acetyl-d-glucosamine + (alpha-d-mannosyl)2-beta-d-mannosyl-n-acetylglucosamine  (lysosome)
   Genes: (Hexa and (LOC100756663 or LOC100756951 or LOC100766960)) or Hexa or LOC100756663 or LOC100756951 or LOC100766960

32. galactose-6-sulfate sulfatase, lysosomal
   h2o + keratan sulfate ii (core 2-linked), degradation product 1 ⇌ H+ + sulfate + keratan sulfate ii (core 2-linked), degradation product 2  (lysosome)
   Genes: Ctsa and Glb1 and Galns and Neu1

33. beta-galactosidase, lysosomal
   2 h2o + keratan sulfate ii (core 2-linked), degradation product 2 → 2 d-galactose + keratan sulfate ii (core 2-linked), degradation product 3  (lysosome)
   Genes: (Ctsa and Glb1 and Galns and Neu1) or (Ctsa and Glb1)

34. Beta-N-Acetylhexosaminidase A, Lysosomal
   2 h2o + keratan sulfate ii (core 2-linked), degradation product 3 → n-acetyl-d-glucosamine + H+ + sulfate + keratan sulfate ii (core 2-linked), degradation product 5  (lysosome)
   Genes: Hexa or (Hexa and LOC100756663 and LOC100756951 and LOC100766960)

35. beta-galactosidase, lysosomal
   h2o + keratan sulfate ii (core 2-linked), degradation product 5 → d-galactose + keratan sulfate ii (core 2-linked), degradation product 6  (lysosome)
   Genes: (Ctsa and Glb1 and Galns and Neu1) or (Ctsa and Glb1)

36. Beta-N-Acetylhexosaminidase A, Lysosomal
   2 h2o + keratan sulfate ii (core 2-linked), degradation product 6 → n-acetyl-d-glucosamine + H+ + sulfate + keratan sulfate ii (core 2-linked), degradation product 8  (lysosome)
   Genes: Hexa or (Hexa and LOC100756663 and LOC100756951 and LOC100766960)

37. beta-galactosidase, lysosomal
   h2o + keratan sulfate ii (core 2-linked), degradation product 8 → d-galactose + keratan sulfate ii (core 2-linked), degradation product 9  (lysosome)
   Genes: (Ctsa and Glb1 and Galns and Neu1) or (Ctsa and Glb1)

38. beta-N-acetylhexosaminidase, lysosomal
   h2o + keratan sulfate ii (core 2-linked), degradation product 9 → n-acetyl-d-glucosamine + f1alpha  (lysosome)
   Genes: (Hexa and (LOC100756663 or LOC100756951 or LOC100766960)) or Hexa or LOC100756663 or LOC100756951 or LOC100766960

39. beta-galactosidase, lysosomal
   h2o + f1alpha → d-galactose + core6 g  (lysosome)
   Genes: (Ctsa and Glb1 and Galns and Neu1) or (Ctsa and Glb1)

40. N-acetylglucosaminidase, lysosomal
   h2o + core6 g → n-acetyl-d-glucosamine + tn antigen g  (lysosome)

41. Alpha-N-Acetylgalactosaminidase
   H+ + tn antigen g + udp c9h11n2o12p2 → protein-linked serine residue (glycosaminoglycan attachment site) + udp-n-acetyl-d-galactosamine  (lysosome)
   Genes: Naga

42. N-acetylgalactosaminidase, alpha-
   H+ + tn antigen g + udp c9h11n2o12p2 → udp-n-acetyl-d-galactosamine + protein-linked serine or threonine residue (o-glycosylation site)  (lysosome)
   Genes: Naga

43. N-acetylglucosamine-6-sulfatase, lysosomal
   h2o + keratan sulfate ii (core 2-linked), degradation product 3 ⇌ H+ + sulfate + keratan sulfate ii (core 2-linked), degradation product 4  (lysosome)
   Genes: Gns

44. beta-N-acetylhexosaminidase, lysosomal
   h2o + keratan sulfate ii (core 2-linked), degradation product 4 → n-acetyl-d-glucosamine + keratan sulfate ii (core 2-linked), degradation product 5  (lysosome)
   Genes: (Hexa and (LOC100756663 or LOC100756951 or LOC100766960)) or Hexa or LOC100756663 or LOC100756951 or LOC100766960

45. N-acetylglucosamine-6-sulfatase, lysosomal
   h2o + keratan sulfate ii (core 2-linked), degradation product 6 ⇌ H+ + sulfate + keratan sulfate ii (core 2-linked), degradation product 7  (lysosome)
   Genes: Gns

46. beta-N-acetylhexosaminidase, lysosomal
   h2o + keratan sulfate ii (core 2-linked), degradation product 7 → n-acetyl-d-glucosamine + keratan sulfate ii (core 2-linked), degradation product 8  (lysosome)
   Genes: (Hexa and (LOC100756663 or LOC100756951 or LOC100766960)) or Hexa or LOC100756663 or LOC100756951 or LOC100766960

47. galactose-6-sulfate sulfatase, lysosomal
   h2o + keratan sulfate ii (core 4-linked), degradation product 1 ⇌ H+ + sulfate + keratan sulfate ii (core 4-linked), degradation product 2  (lysosome)
   Genes: Ctsa and Glb1 and Galns and Neu1

48. beta-galactosidase, lysosomal
   2 h2o + keratan sulfate ii (core 4-linked), degradation product 2 → 2 d-galactose + keratan sulfate ii (core 4-linked), degradation product 3  (lysosome)
   Genes: (Ctsa and Glb1 and Galns and Neu1) or (Ctsa and Glb1)

49. Beta-N-Acetylhexosaminidase A, Lysosomal
   3 h2o + keratan sulfate ii (core 4-linked), degradation product 3 → 2 n-acetyl-d-glucosamine + H+ + sulfate + keratan sulfate ii (core 2-linked), degradation product 5  (lysosome)
   Genes: Hexa or (Hexa and LOC100756663 and LOC100756951 and LOC100766960)

50. N-acetylglucosamine-6-sulfatase, lysosomal
   h2o + keratan sulfate ii (core 4-linked), degradation product 3 ⇌ H+ + sulfate + keratan sulfate ii (core 4-linked), degradation product 4  (lysosome)
   Genes: Gns

51. beta-N-acetylhexosaminidase, lysosomal
   2 h2o + keratan sulfate ii (core 4-linked), degradation product 4 → 2 n-acetyl-d-glucosamine + keratan sulfate ii (core 2-linked), degradation product 5  (lysosome)
   Genes: (Hexa and (LOC100756663 or LOC100756951 or LOC100766960)) or Hexa or LOC100756663 or LOC100756951 or LOC100766960

52. N-acetylglucosamine-6-sulfatase, lysosomal
   h2o + keratan sulfate i, degradation product 36 → H+ + sulfate + keratan sulfate i, degradation product 37  (lysosome)
   Genes: Gns

53. beta-N-acetylhexosaminidase, lysosomal
   h2o + keratan sulfate i, degradation product 37 → n-acetyl-d-glucosamine + keratan sulfate i, degradation product 38  (lysosome)
   Genes: (Hexa and (LOC100756663 or LOC100756951 or LOC100766960)) or Hexa or LOC100756663 or LOC100756951 or LOC100766960

54. N-acetylglucosamine-6-sulfatase, lysosomal
   h2o + keratan sulfate i, degradation product 33 → H+ + sulfate + keratan sulfate i, degradation product 34  (lysosome)
   Genes: Gns

55. beta-N-acetylhexosaminidase, lysosomal
   h2o + keratan sulfate i, degradation product 34 → n-acetyl-d-glucosamine + keratan sulfate i, degradation product 35  (lysosome)
   Genes: (Hexa and (LOC100756663 or LOC100756951 or LOC100766960)) or Hexa or LOC100756663 or LOC100756951 or LOC100766960

56. N-acetylglucosamine-6-sulfatase, lysosomal
   h2o + keratan sulfate i, degradation product 30 → H+ + sulfate + keratan sulfate i, degradation product 31  (lysosome)
   Genes: Gns

57. beta-N-acetylhexosaminidase, lysosomal
   h2o + keratan sulfate i, degradation product 31 → n-acetyl-d-glucosamine + keratan sulfate i, degradation product 32  (lysosome)
   Genes: (Hexa and (LOC100756663 or LOC100756951 or LOC100766960)) or Hexa or LOC100756663 or LOC100756951 or LOC100766960

58. N-acetylglucosamine-6-sulfatase, lysosomal
   h2o + keratan sulfate i, degradation product 27 → H+ + sulfate + keratan sulfate i, degradation product 28  (lysosome)
   Genes: Gns

59. beta-N-acetylhexosaminidase, lysosomal
   h2o + keratan sulfate i, degradation product 28 → n-acetyl-d-glucosamine + keratan sulfate i, degradation product 29  (lysosome)
   Genes: (Hexa and (LOC100756663 or LOC100756951 or LOC100766960)) or Hexa or LOC100756663 or LOC100756951 or LOC100766960

60. N-acetylglucosamine-6-sulfatase, lysosomal
   h2o + keratan sulfate i, degradation product 24 → H+ + sulfate + keratan sulfate i, degradation product 25  (lysosome)
   Genes: Gns

61. beta-N-acetylhexosaminidase, lysosomal
   h2o + keratan sulfate i, degradation product 25 → n-acetyl-d-glucosamine + keratan sulfate i, degradation product 26  (lysosome)
   Genes: (Hexa and (LOC100756663 or LOC100756951 or LOC100766960)) or Hexa or LOC100756663 or LOC100756951 or LOC100766960

62. N-acetylglucosamine-6-sulfatase, lysosomal
   h2o + keratan sulfate i, degradation product 21 → H+ + sulfate + keratan sulfate i, degradation product 22  (lysosome)
   Genes: Gns

63. beta-N-acetylhexosaminidase, lysosomal
   h2o + keratan sulfate i, degradation product 22 → n-acetyl-d-glucosamine + keratan sulfate i, degradation product 23  (lysosome)
   Genes: (Hexa and (LOC100756663 or LOC100756951 or LOC100766960)) or Hexa or LOC100756663 or LOC100756951 or LOC100766960

64. N-acetylglucosamine-6-sulfatase, lysosomal
   h2o + keratan sulfate i, degradation product 18 → H+ + sulfate + keratan sulfate i, degradation product 19  (lysosome)
   Genes: Gns

65. beta-N-acetylhexosaminidase, lysosomal
   h2o + keratan sulfate i, degradation product 19 → n-acetyl-d-glucosamine + keratan sulfate i, degradation product 20  (lysosome)
   Genes: (Hexa and (LOC100756663 or LOC100756951 or LOC100766960)) or Hexa or LOC100756663 or LOC100756951 or LOC100766960

66. N-acetylglucosamine-6-sulfatase, lysosomal
   h2o + keratan sulfate i, degradation product 15 → H+ + sulfate + keratan sulfate i, degradation product 16  (lysosome)
   Genes: Gns

67. beta-N-acetylhexosaminidase, lysosomal
   h2o + keratan sulfate i, degradation product 16 → n-acetyl-d-glucosamine + keratan sulfate i, degradation product 17  (lysosome)
   Genes: (Hexa and (LOC100756663 or LOC100756951 or LOC100766960)) or Hexa or LOC100756663 or LOC100756951 or LOC100766960

68. N-acetylglucosamine-6-sulfatase, lysosomal
   h2o + keratan sulfate i, degradation product 12 → H+ + sulfate + keratan sulfate i, degradation product 13  (lysosome)
   Genes: Gns

69. beta-N-acetylhexosaminidase, lysosomal
   h2o + keratan sulfate i, degradation product 13 → n-acetyl-d-glucosamine + keratan sulfate i, degradation product 14  (lysosome)
   Genes: (Hexa and (LOC100756663 or LOC100756951 or LOC100766960)) or Hexa or LOC100756663 or LOC100756951 or LOC100766960

70. N-acetylglucosamine-6-sulfatase, lysosomal
   h2o + keratan sulfate i, degradation product 9 → H+ + sulfate + keratan sulfate i, degradation product 10  (lysosome)
   Genes: Gns

71. beta-N-acetylhexosaminidase, lysosomal
   h2o + keratan sulfate i, degradation product 10 → n-acetyl-d-glucosamine + keratan sulfate i, degradation product 11  (lysosome)
   Genes: (Hexa and (LOC100756663 or LOC100756951 or LOC100766960)) or Hexa or LOC100756663 or LOC100756951 or LOC100766960

72. N-acetylglucosamine-6-sulfatase, lysosomal
   h2o + keratan sulfate i, degradation product 6 → H+ + sulfate + keratan sulfate i, degradation product 7  (lysosome)
   Genes: Gns

73. beta-N-acetylhexosaminidase, lysosomal
   2 h2o + keratan sulfate i, degradation product 7 → 2 n-acetyl-d-glucosamine + keratan sulfate i, degradation product 8  (lysosome)
   Genes: (Hexa and (LOC100756663 or LOC100756951 or LOC100766960)) or Hexa or LOC100756663 or LOC100756951 or LOC100766960

74. sialidase, lysosomal
   h2o + keratan sulfate ii (core 2-linked) → n-acetylneuraminate + keratan sulfate ii (core 2-linked), degradation product 1  (lysosome)
   Genes: Ctsa and Glb1 and Galns and Neu1

75. sialidase, lysosomal
   h2o + keratan sulfate ii (core 4-linked) → n-acetylneuraminate + keratan sulfate ii (core 4-linked), degradation product 1  (lysosome)
   Genes: Ctsa and Glb1 and Galns and Neu1

Genes: Naga, Hexa, LOC100756663, LOC100756951, LOC100766960, Fuca1, Ctsa, Glb1, Galns, Neu1, Aga, Gns